Galactose metabolism in an organism or community that the file does not name
Subsystem of modelseed (mishakula-group/BioEMMA_article), a genome-scale metabolic model of an organism or community that the file does not name. It holds 18 reactions and 23 genes.
The model file names no subsystems; reactions are grouped by the subsystem or pathway that their identifiers have in BiGG, VMH, KEGG or MetaCyc, so a group may be only a fragment of its pathway.

1. D-Galactonate hydro-lyase, EC 4.2.1.6
   D-Galactonate => H2O + 2-Dehydro-3-deoxy-D-galactonate  (cytosol)
   Genes: BJKHBEAE_02082

2. ATP:2-dehydro-3-deoxy-galactonokinase, EC 2.7.1.178, 2.7.1.58
   ATP + 2-Dehydro-3-deoxy-D-galactonate => ADP + H+ + 2-Dehydro-3-deoxy-D-galactonate 6-phosphate  (cytosol)
   Genes: BJKHBEAE_02080

3. 2-dehydro-3-deoxy-D-galactonate-6-phosphate D-glyceraldehyde-3-phosphate-lyase (pyruvate-forming), EC 4.1.2.21, 4.1.2.55
   2-Dehydro-3-deoxy-D-galactonate 6-phosphate <=> Pyruvate + Glyceraldehyde3-phosphate  (cytosol)
   Genes: BJKHBEAE_02081

4. D-tagatose 1,6-bisphosphate D-glyceraldehyde-3-phosphate-lyase (glycerone-phosphate-forming), EC 4.1.2.40
   D-Tagatose 1,6-biphosphate <=> Glycerone-phosphate + Glyceraldehyde3-phosphate  (cytosol)
   Genes: BJKHBEAE_02569 or BJKHBEAE_01935 or BJKHBEAE_01940

5. UDPglucose 4-epimerase, EC 5.1.3.2
   UDP-glucose <=> UDP-galactose  (cytosol)
   Genes: BJKHBEAE_00644

6. UDP-D-galactopyranose furanomutase, EC 5.4.99.9
   UDP-galactose <=> UDP-D-galacto-1,4-furanose  (cytosol)
   Genes: BJKHBEAE_03268

7. UDPglucose:alpha-D-galactose-1-phosphate uridylyltransferase, EC 2.7.7.12
   UDP-glucose + D-Galactose 1-phosphate <=> UDP-galactose + Glucose-1-phosphate  (cytosol)
   Genes: BJKHBEAE_00645

8. Protein-N(pai)-phosphohistidine:sugar N(pai)-phosphotransferase, EC 2.7.1.69
   Dulcose + Protein N-pros-phosphohistidine <=> Galactitol 1-phosphate + Protein histidine  (cytosol)
   Genes: BJKHBEAE_02565 or BJKHBEAE_02205 or BJKHBEAE_02206 or BJKHBEAE_02566 or BJKHBEAE_02203 or BJKHBEAE_02567

9. Galactitol-1-phosphate:NAD oxidoreductase, EC 1.1.1.-, 1.1.1.251
   NAD + Galactitol 1-phosphate <=> NADH + H+ + D-Tagatose 6-phosphate  (cytosol)
   Genes: BJKHBEAE_02564

10. ATP:D-tagatose-6-phosphate 1-phosphotransferase, EC 2.7.1.11, 2.7.1.144, 2.7.1.56
   ATP + D-Tagatose 6-phosphate => ADP + H+ + D-Tagatose 1,6-biphosphate  (cytosol)
   Genes: BJKHBEAE_00265 or BJKHBEAE_03212

11. rxn11877, EC 5.3.1.-
   H2O + D-Galactosamine 6-phosphate <=> NH3 + H+ + D-Tagatose 6-phosphate  (cytosol)
   Genes: BJKHBEAE_01944

12. N-Acetyl-D-galactosamine 6-phosphate amidohydrolase, EC 3.5.1.25
   H2O + N-Acetyl-D-galactosamine 6-phosphate <=> Acetate + D-Galactosamine 6-phosphate  (cytosol)
   Genes: BJKHBEAE_01938 or BJKHBEAE_03744

13. a-galactosidase (stachyose), EC 3.2.1.22
   H2O + Stachyose => Galactose + Melitose  (cytosol)
   Genes: BJKHBEAE_01807

14. melibiose galactohydrolase, EC 3.2.1.22
   H2O + Melibiose <=> D-Glucose + Galactose  (cytosol)
   Genes: BJKHBEAE_01807

15. ATP:D-galactose 1-phosphotransferase, EC 2.7.1.6
   ATP + Galactose => ADP + H+ + D-Galactose 1-phosphate  (cytosol)
   Genes: BJKHBEAE_00646

16. UTP:alpha-D-galactose-1-phosphate uridylyltransferase, EC 2.7.7.10
   UTP + D-Galactose 1-phosphate => PPi + UDP-galactose  (cytosol)
   Genes: BJKHBEAE_00645

17. Raffinose galactohydrolase, EC 3.2.1.22
   H2O + Melitose => Sucrose + Galactose  (cytosol)
   Genes: BJKHBEAE_01807

18. rxn03838, EC 3.2.1.22
   H2O + Manninotriose => Galactose + Melibiose  (cytosol)
   Genes: BJKHBEAE_01807